One subsystem of AGORA2 Campylobacter coli H6, a genome-scale metabolic model of Campylobacter coli H6, version 2.01: 22 reactions and 20 genes.

1. Methyltransferase, EC 2.1.1.-
   5 Methyltetrahydropteroyltri L glutamate + S-Adenosyl-L-homocysteine + proton ⇌ S-Adenosyl-L-methionine + Tetrahydropteroyltri L glutamate  (cytosol)
   Genes: CCO91_RS02525

2. S-adenosyl-L-methionine:S-adenosyl-L-methionine 3-amino-3-carboxypropyltransferase
   3 S-Adenosyl-L-methionine ⇌ 3 5-Methylthioadenosine + 4 proton + Nicotianamine  (cytosol)
   Genes: CCO91_RS06260

3. Adenosylhomocysteinase, EC 3.3.1.1
   S-Adenosyl-L-homocysteine + Water ⇌ Adenosine + L-homocysteine  (cytosol)

4. O-Acetyl-L-homoserine acetate-lyase, EC 2.5.1.49
   O-Acetyl-L-homoserine + Reduced thioredoxin + thiosulfate(2-) ⇌ Acetate + proton + L-homocysteine + Sulfite + Oxidized thioredoxin  (cytosol)
   Genes: CCO91_RS05400

5. cysteine synthase (Thiosulfate), EC 2.5.1.47
   O-Acetyl-L-serine + Reduced thioredoxin + thiosulfate(2-) ⇌ Acetate + L-cysteine + proton + Sulfite + Oxidized thioredoxin  (cytosol)
   Genes: CCO91_RS06260

6. Cysteine Desulfhydrase, EC 4.4.1.1
   L-cysteine + Water → Hydrogen sulfide + Ammonium + Pyruvate  (cytosol)
   Genes: FOC43_RS00630 or CCO91_RS01080

7. O-acetylhomoserine (thiol)-lyase, EC 2.5.1.49
   O-Acetyl-L-homoserine + Hydrogen sulfide → Acetate + proton + L-homocysteine  (cytosol)
   Genes: 887309.3.583.peg

8. Cystathionine Beta-Synthase, EC 4.2.1.22
   L-homocysteine + L-serine → L-cystathionine + Water  (cytosol)
   Genes: 887309.3.407_5.peg

9. cystathionine b-lyase, EC 4.4.1.8
   L-cystathionine + Water → L-homocysteine + Ammonium + Pyruvate  (cytosol)
   Genes: 887309.3.1460_18.peg

10. Methionine Synthase, EC 2.1.1.13
   5-Methyltetrahydrofolate + L-homocysteine → proton + L-methionine + 5,6,7,8-Tetrahydrofolate  (cytosol)

11. Methionine Adenosyltransferase, EC 2.5.1.6
   ATP + Water + L-methionine → S-Adenosyl-L-methionine + hydrogenphosphate + Diphosphate  (cytosol)
   Genes: CCO91_RS03080

12. L-methionine-S-oxide reductase, reversible, EC 1.8.4.13, 1.8.4.14
   L-Methionine Sulfoxide + Reduced thioredoxin ⇌ Water + L-methionine + Oxidized thioredoxin  (cytosol)
   Genes: CCO91_RS06930

13. 5 methyltetrahydropteroyltriglutamate homocysteine S methyltransferase, EC 2.1.1.14
   5 Methyltetrahydropteroyltri L glutamate + L-homocysteine → L-methionine + Tetrahydropteroyltri L glutamate  (cytosol)
   Genes: 887309.3.1165_18.peg or 887309.3.717_20.peg

14. cysteine synthase, EC 2.5.1.47
   O-Acetyl-L-serine + Hydrogen sulfide → Acetate + L-cysteine + proton  (cytosol)
   Genes: 887309.3.407_5.peg

15. O-succinylhomoserine lyase (H2S), irreversible, EC 4.2.99.9
   Hydrogen sulfide + O-Succinyl-L-homoserine → proton + L-homocysteine + Succinate  (cytosol)
   Genes: CCO91_RS05400

16. 3-Mercaptopyruvate:Cyanide Sulfurtransferase, EC 2.8.1.2
   3-mercaptopyruvate + Sulfite → Pyruvate + thiosulfate(2-)  (cytosol)
   Genes: CCO91_RS05170 or FOC43_RS07090

17. homoserine O-succinyltransferase, EC 2.3.1.46
   L-homoserine + Succinyl-CoA → Coenzyme A + O-Succinyl-L-homoserine  (cytosol)
   Genes: 887309.3.586.peg

18. 3-Mercaptolactate:NAD+ Oxidoreductase, EC 1.1.1.27
   3-Mercaptolactate + Nicotinamide adenine dinucleotide ⇌ proton + 3-mercaptopyruvate + Nicotinamide adenine dinucleotide - reduced  (cytosol)
   Genes: CCO91_RS03380

19. 3-Mercaptopyruvate Sulfurtransferase, EC 2.8.1.2
   hydrogen cyanide + 3-mercaptopyruvate → proton + Pyruvate + thiocyanate  (cytosol)
   Genes: FOC43_RS07090 or CCO91_RS05170

20. S-ribosylhomocysteine cleavage enzyme, EC 4.4.1.21
   S-Ribosyl-L-homocysteine → 4,5-dihydroxy-2,3-pentanedione + L-homocysteine  (cytosol)
   Genes: luxS or CCO91_RS02540

21. Serine acetyltransferase (EC 2.3.1.30)
   Acetyl-CoA + L-serine → O-Acetyl-L-serine + Coenzyme A  (cytosol)
   Genes: 887309.3.401_1.peg

22. L-Serine Ammonia-Lyase Ec:4.3.1.17
   L-serine → Ammonium + Pyruvate  (cytosol)
   Genes: CCO91_RS01965 and CCO91_RS01965

Genes: CCO91_RS02525, 887309.3.583.peg, CCO91_RS05400, CCO91_RS06260, FOC43_RS00630, CCO91_RS01080, 887309.3.407_5.peg, 887309.3.1460_18.peg, CCO91_RS05170, FOC43_RS07090, 887309.3.586.peg, CCO91_RS03380, CCO91_RS03080, CCO91_RS06930, 887309.3.1165_18.peg, 887309.3.717_20.peg, luxS, CCO91_RS02540, 887309.3.401_1.peg, CCO91_RS01965

Subsystem: Methionine and cysteine metabolism